Benzoate degradation in Alistipes senegalensis JC50
Subsystem of . (ModelSEED/MicrobiomeNotebooks), a genome-scale metabolic model of Alistipes senegalensis JC50. It holds 5 reactions and 2 genes.
The model file names no subsystems; reactions are grouped by the subsystem or pathway that their identifiers have in BiGG, VMH, KEGG or MetaCyc, so a group may be only a fragment of its pathway.

1. 4-Carboxymuconolactone carboxy-lyase, EC 4.1.1.44
   H+ + 4-Carboxymuconolactone → CO2 + 3-oxoadipate-enol-lactone  (cytosol)
   Genes: DBJPFP_15660 or DBJPFP_15785

2. dicarboxylate 3oxoacyl-coa thiolase (c7:0), EC 2.3.1.-
   Acetyl-CoA + Glutaryl-CoA → CoA + 3-Ketopimelyl-CoA  (cytosol)

3. 3-hydroxypimeloyl-CoA:NAD+ oxidoreductase, EC 1.1.1.259
   3-Ketopimelyl-CoA + NADH + H+ → 3-Hydroxypimelyl-CoA + NAD  (cytosol)

4. dicarboxylate enoyl-coa hydratase (c7:0), EC 4.2.1.-
   3-Hydroxypimelyl-CoA → 6-Carboxyhex-2-enoyl-CoA + H2O  (cytosol)

5. pimeloyl-CoA:NAD+ oxidoreductase, EC 1.3.1.62
   NADH + 6-Carboxyhex-2-enoyl-CoA → NAD + Pimeloyl-CoA  (cytosol)